One subsystem of Gut microbiome atlas model msp_0603c, a genome-scale metabolic model of Selenomonas artemidis (metagenomic species pangenome msp_0603c): 7 reactions.
The model file names no subsystems; reactions are grouped by the subsystem or pathway that their identifiers have in BiGG, VMH, KEGG or MetaCyc, so a group may be only a fragment of its pathway.

1. Palmitoyl-CoA hydrolase, EC 3.1.2.2, 3.1.2.22
   H2O + Palmitoyl-CoA => CoA + H+ + Palmitate  (cytosol)

2. (S)-3-Hydroxydodecanoyl-CoA hydro-lyase, EC 4.2.1.17, 4.2.1.74
   (S)-3-Hydroxydodecanoyl-CoA <=> H2O + (2E)-Dodecenoyl-CoA  (cytosol)

3. (S)-3-Hydroxyhexadecanoyl-CoA hydro-lyase, EC 4.2.1.17, 4.2.1.74
   (S)-3-Hydroxyhexadecanoyl-CoA <=> H2O + (2E)-Hexadecenoyl-CoA  (cytosol)

4. (S)-3-Hydroxytetradecanoyl-CoA hydro-lyase, EC 4.2.1.17, 4.2.1.74
   (S)-3-Hydroxytetradecanoyl-CoA <=> H2O + (2E)-Tetradecenoyl-CoA  (cytosol)

5. (S)-Hydroxydecanoyl-CoA hydro-lyase, EC 4.2.1.17, 4.2.1.74
   (S)-Hydroxydecanoyl-CoA <=> H2O + (2E)-Decenoyl-CoA  (cytosol)

6. (S)-Hydroxyoctanoyl-CoA hydro-lyase, EC 4.2.1.17, 4.2.1.74
   (S)-Hydroxyoctanoyl-CoA <=> H2O + (2E)-Octenoyl-CoA  (cytosol)

7. (S)-Hydroxyhexanoyl-CoA hydro-lyase, EC 4.2.1.17, 4.2.1.74
   (S)-Hydroxyhexanoyl-CoA <=> H2O + (2E)-Hexenoyl-CoA  (cytosol)

Subsystem: Fatty acid elongation